Pathway: Fatty acid metabolism - Pseudarthrobacter oxydans
KEGG pathway pok01212
Organism: Pseudarthrobacter oxydans (Prokaryotes > Bacteria > Actinomycetota > Pseudarthrobacter)
Genes are placed on KEGG's reference pathway by orthology. The organism may not use every step.
Class: Pathway map

## beta-Oxidation (module M00087, partly present)
1) Palmitoyl-CoA => trans-Hexadec-2-enoyl-CoA. Palmitoyl-CoA + FAD <=> trans-Hexadec-2-enoyl-CoA + FADH2 (R01279, EC 1.3.3.6, 1.3.8.7). Catalysed by acyl-CoA oxidase: SMD14_10050; acyl-CoA dehydrogenase: SMD14_09315.
2) trans-Hexadec-2-enoyl-CoA <=> (S)-3-Hydroxyhexadecanoyl-CoA. (S)-3-Hydroxyhexadecanoyl-CoA <=> trans-Hexadec-2-enoyl-CoA + H2O (R04738, EC 4.2.1.17). Catalysed by enoyl-CoA hydratase: SMD14_00410, SMD14_02685.
3) (S)-3-Hydroxyhexadecanoyl-CoA <=> 3-Oxopalmitoyl-CoA. Reaction R04737. No gene is listed for this step.
4) 3-Oxopalmitoyl-CoA <=> Tetradecanoyl-CoA + Acetyl-CoA. Tetradecanoyl-CoA + Acetyl-CoA <=> CoA + 3-Oxopalmitoyl-CoA (R03991, EC 2.3.1.16). Catalysed by acetyl-CoA acyltransferase: SMD14_00390, SMD14_08425.
5) Tetradecanoyl-CoA => trans-Tetradec-2-enoyl-CoA. Tetradecanoyl-CoA + FAD <=> trans-Tetradec-2-enoyl-CoA + FADH2 (R03990, EC 1.3.3.6, 1.3.8.7). Catalysed by acyl-CoA oxidase: SMD14_10050; acyl-CoA dehydrogenase: SMD14_09315.
6) trans-Tetradec-2-enoyl-CoA <=> (S)-3-Hydroxytetradecanoyl-CoA. (S)-3-Hydroxytetradecanoyl-CoA <=> trans-Tetradec-2-enoyl-CoA + H2O (R04740, EC 4.2.1.17). Catalysed by enoyl-CoA hydratase: SMD14_00410, SMD14_02685.
7) (S)-3-Hydroxytetradecanoyl-CoA <=> 3-Oxotetradecanoyl-CoA. Reaction R04739. No gene is listed for this step.
8) 3-Oxotetradecanoyl-CoA <=> Lauroyl-CoA + Acetyl-CoA. Lauroyl-CoA + Acetyl-CoA <=> CoA + 3-Oxotetradecanoyl-CoA (R03858, EC 2.3.1.16). Catalysed by acetyl-CoA acyltransferase: SMD14_00390, SMD14_08425.
9) Lauroyl-CoA => 2-trans-Dodecenoyl-CoA. Lauroyl-CoA + FAD <=> 2-trans-Dodecenoyl-CoA + FADH2 (R03857, EC 1.3.3.6, 1.3.8.7). Catalysed by acyl-CoA oxidase: SMD14_10050; acyl-CoA dehydrogenase: SMD14_09315.
10) 2-trans-Dodecenoyl-CoA <=> (S)-3-Hydroxydodecanoyl-CoA. (S)-3-Hydroxydodecanoyl-CoA <=> 2-trans-Dodecenoyl-CoA + H2O (R04170, EC 4.2.1.17). Catalysed by enoyl-CoA hydratase: SMD14_00410, SMD14_02685.
11) (S)-3-Hydroxydodecanoyl-CoA <=> 3-Oxododecanoyl-CoA. Reaction R04741. No gene is listed for this step.
12) 3-Oxododecanoyl-CoA <=> Decanoyl-CoA + Acetyl-CoA. Decanoyl-CoA + Acetyl-CoA <=> CoA + 3-Oxododecanoyl-CoA (R04742, EC 2.3.1.16). Catalysed by acetyl-CoA acyltransferase: SMD14_00390, SMD14_08425.
13) Decanoyl-CoA => trans-Dec-2-enoyl-CoA. Decanoyl-CoA + FAD <=> trans-Dec-2-enoyl-CoA + FADH2 (R04754, EC 1.3.3.6, 1.3.8.7). Catalysed by acyl-CoA oxidase: SMD14_10050; acyl-CoA dehydrogenase: SMD14_09315.
14) trans-Dec-2-enoyl-CoA <=> (S)-Hydroxydecanoyl-CoA. (S)-Hydroxydecanoyl-CoA <=> trans-Dec-2-enoyl-CoA + H2O (R04744, EC 4.2.1.17). Catalysed by enoyl-CoA hydratase: SMD14_00410, SMD14_02685.
15) (S)-Hydroxydecanoyl-CoA <=> 3-Oxodecanoyl-CoA. Reaction R04743. No gene is listed for this step.
16) 3-Oxodecanoyl-CoA <=> Octanoyl-CoA + Acetyl-CoA. Octanoyl-CoA + Acetyl-CoA <=> CoA + 3-Oxodecanoyl-CoA (R03778, EC 2.3.1.16). Catalysed by acetyl-CoA acyltransferase: SMD14_00390, SMD14_08425.
17) Octanoyl-CoA => trans-Oct-2-enoyl-CoA. Octanoyl-CoA + FAD <=> trans-Oct-2-enoyl-CoA + FADH2 (R03777, EC 1.3.3.6, 1.3.8.7). Catalysed by acyl-CoA oxidase: SMD14_10050; acyl-CoA dehydrogenase: SMD14_09315.
18) trans-Oct-2-enoyl-CoA <=> (S)-3-Hydroxyoctanoyl-CoA. (S)-3-Hydroxyoctanoyl-CoA <=> trans-Oct-2-enoyl-CoA + H2O (R04746, EC 4.2.1.17). Catalysed by enoyl-CoA hydratase: SMD14_00410, SMD14_02685.
19) (S)-3-Hydroxyoctanoyl-CoA <=> 3-Oxooctanoyl-CoA. Reaction R04745. No gene is listed for this step.
20) 3-Oxooctanoyl-CoA <=> Hexanoyl-CoA + Acetyl-CoA. Hexanoyl-CoA + Acetyl-CoA <=> CoA + 3-Oxooctanoyl-CoA (R04747, EC 2.3.1.16). Catalysed by acetyl-CoA acyltransferase: SMD14_00390, SMD14_08425.
21) Hexanoyl-CoA => trans-Hex-2-enoyl-CoA. Hexanoyl-CoA + FAD <=> trans-Hex-2-enoyl-CoA + FADH2 (R04751, EC 1.3.3.6, 1.3.8.7). Catalysed by acyl-CoA oxidase: SMD14_10050; acyl-CoA dehydrogenase: SMD14_09315.
22) trans-Hex-2-enoyl-CoA <=> (S)-Hydroxyhexanoyl-CoA. (S)-Hydroxyhexanoyl-CoA <=> trans-Hex-2-enoyl-CoA + H2O (R04749, EC 4.2.1.17). Catalysed by enoyl-CoA hydratase: SMD14_00410, SMD14_02685.
23) (S)-Hydroxyhexanoyl-CoA <=> 3-Oxohexanoyl-CoA. Reaction R04748. No gene is listed for this step.
24) 3-Oxohexanoyl-CoA <=> Butanoyl-CoA + Acetyl-CoA. Acetyl-CoA + Butanoyl-CoA <=> CoA + 3-Oxohexanoyl-CoA (R01177, EC 2.3.1.16, 2.3.1.9). Catalysed by acetyl-CoA C-acetyltransferase: SMD14_02740, SMD14_09905, SMD14_10060, SMD14_14575; acetyl-CoA acyltransferase: SMD14_00390, SMD14_08425.
25) Butanoyl-CoA <=> Crotonoyl-CoA. Butanoyl-CoA + FAD <=> FADH2 + Crotonoyl-CoA (R01175, EC 1.3.3.6, 1.3.8.7). Catalysed by acyl-CoA oxidase: SMD14_10050; acyl-CoA dehydrogenase: SMD14_09315.
26) Crotonoyl-CoA <=> (S)-3-Hydroxybutanoyl-CoA. (S)-3-Hydroxybutanoyl-CoA <=> Crotonoyl-CoA + H2O (R03026, EC 4.2.1.17). Catalysed by enoyl-CoA hydratase: SMD14_00410, SMD14_02685.
27) (S)-3-Hydroxybutanoyl-CoA <=> Acetoacetyl-CoA. Reaction R01975. No gene is listed for this step.
28) Acetoacetyl-CoA <=> Acetyl-CoA. 2 Acetyl-CoA <=> CoA + Acetoacetyl-CoA (R00238, EC 2.3.1.16, 2.3.1.9). Catalysed by acetyl-CoA C-acetyltransferase: SMD14_02740, SMD14_09905, SMD14_10060, SMD14_14575; acetyl-CoA acyltransferase: SMD14_00390, SMD14_08425.

## Fatty acid biosynthesis, initiation (module M00082, partly present)
1) Acetyl-CoA => Malonyl-CoA. ATP + Acetyl-CoA + HCO3- <=> ADP + Orthophosphate + Malonyl-CoA (R00742, EC 6.4.1.2). Catalysed by acetyl-CoA/propionyl-CoA/long-chain acyl-CoA carboxylase, biotin carboxylase, biotin carboxyl carrier protein: SMD14_01090, SMD14_06670.
2) Malonyl-CoA => Malonyl-[acyl-carrier protein]. Malonyl-CoA + Acyl-carrier protein <=> CoA + Malonyl-[acyl-carrier protein] (R01626, EC 2.3.1.39). Catalysed by [acyl-carrier-protein] S-malonyltransferase: SMD14_11975.
3) From the substrate of step 1: Acetyl-CoA => Acetyl-[acyl-carrier protein]. Reaction R01624. No gene is listed for this step.
4) Acetyl-[acyl-carrier protein] + Malonyl-[acyl-carrier protein] => Acetoacetyl-[acp]. Acetyl-[acyl-carrier protein] + Malonyl-[acyl-carrier protein] <=> Acetoacetyl-[acp] + CO2 + Acyl-carrier protein (R04355, EC 2.3.1.179). Catalysed by 3-oxoacyl-[acyl-carrier-protein] synthase II: SMD14_01665, SMD14_11990.
  Alternative to steps 3-4: Acetyl-CoA + Malonyl-[acyl-carrier protein] => Acetoacetyl-[acp]. Acetyl-CoA + Malonyl-[acyl-carrier protein] <=> Acetoacetyl-[acp] + CoA + CO2 (R10707, EC 2.3.1.180). Catalysed by 3-oxoacyl-[acyl-carrier-protein] synthase III: SMD14_11980.

## Further reactions
  Acetoacetyl-[acp] => (3R)-3-Hydroxybutanoyl-[acyl-carrier protein]. (3R)-3-Hydroxybutanoyl-[acyl-carrier protein] + NADP+ <=> Acetoacetyl-[acp] + NADPH + H+ (R04533, EC 1.1.1.100). Catalysed by 3-oxoacyl-[acyl-carrier protein] reductase: SMD14_05410, SMD14_08825, SMD14_08855, SMD14_09960, SMD14_10065, fabG (SMD14_17800), SMD14_17870.
  Butyryl-[acp] + Malonyl-[acyl-carrier protein] => 3-Oxohexanoyl-[acp]. Butyryl-[acp] + Malonyl-[acyl-carrier protein] <=> 3-Oxohexanoyl-[acp] + CO2 + Acyl-carrier protein (R04952, EC 2.3.1.179). Catalysed by 3-oxoacyl-[acyl-carrier-protein] synthase II: SMD14_01665, SMD14_11990.
  3-Oxohexanoyl-[acp] => (3R)-3-Hydroxyhexanoyl-[acyl-carrier protein]. (3R)-3-Hydroxyhexanoyl-[acyl-carrier protein] + NADP+ <=> 3-Oxohexanoyl-[acp] + NADPH + H+ (R04953, EC 1.1.1.100). Catalysed by 3-oxoacyl-[acyl-carrier protein] reductase: SMD14_05410, SMD14_08825, SMD14_08855, SMD14_09960, SMD14_10065, fabG, SMD14_17870.
  Hexanoyl-[acp] + Malonyl-[acyl-carrier protein] => 3-Oxooctanoyl-[acp]. Hexanoyl-[acp] + Malonyl-[acyl-carrier protein] <=> 3-Oxooctanoyl-[acp] + CO2 + Acyl-carrier protein (R04957, EC 2.3.1.179). Catalysed by 3-oxoacyl-[acyl-carrier-protein] synthase II: SMD14_01665, SMD14_11990.
  3-Oxooctanoyl-[acp] => (3R)-3-Hydroxyoctanoyl-[acyl-carrier protein]. (3R)-3-Hydroxyoctanoyl-[acyl-carrier protein] + NADP+ <=> 3-Oxooctanoyl-[acp] + NADPH + H+ (R04536, EC 1.1.1.100). Catalysed by 3-oxoacyl-[acyl-carrier protein] reductase: SMD14_05410, SMD14_08825, SMD14_08855, SMD14_09960, SMD14_10065, fabG, SMD14_17870.
  Octanoyl-[acp] + Malonyl-[acyl-carrier protein] => 3-Oxodecanoyl-[acp]. Octanoyl-[acp] + Malonyl-[acyl-carrier protein] <=> 3-Oxodecanoyl-[acp] + CO2 + Acyl-carrier protein (R04960, EC 2.3.1.179). Catalysed by 3-oxoacyl-[acyl-carrier-protein] synthase II: SMD14_01665, SMD14_11990.
  3-Oxodecanoyl-[acp] => (3R)-3-Hydroxydecanoyl-[acyl-carrier protein]. (3R)-3-Hydroxydecanoyl-[acyl-carrier protein] + NADP+ <=> 3-Oxodecanoyl-[acp] + NADPH (R04534, EC 1.1.1.100). Catalysed by 3-oxoacyl-[acyl-carrier protein] reductase: SMD14_05410, SMD14_08825, SMD14_08855, SMD14_09960, SMD14_10065, fabG, SMD14_17870.
  Decanoyl-[acp] + Malonyl-[acyl-carrier protein] => 3-Oxododecanoyl-[acp]. Decanoyl-[acp] + Malonyl-[acyl-carrier protein] <=> 3-Oxododecanoyl-[acp] + CO2 + Acyl-carrier protein (R04963, EC 2.3.1.179). Catalysed by 3-oxoacyl-[acyl-carrier-protein] synthase II: SMD14_01665, SMD14_11990.
  3-Oxododecanoyl-[acp] => (3R)-3-Hydroxydodecanoyl-[acyl-carrier protein]. (3R)-3-Hydroxydodecanoyl-[acyl-carrier protein] + NADP+ <=> 3-Oxododecanoyl-[acp] + NADPH + H+ (R04964, EC 1.1.1.100). Catalysed by 3-oxoacyl-[acyl-carrier protein] reductase: SMD14_05410, SMD14_08825, SMD14_08855, SMD14_09960, SMD14_10065, fabG, SMD14_17870.
  Dodecanoyl-[acyl-carrier protein] + Malonyl-[acyl-carrier protein] => 3-Oxotetradecanoyl-[acp]. Dodecanoyl-[acyl-carrier protein] + Malonyl-[acyl-carrier protein] <=> 3-Oxotetradecanoyl-[acp] + CO2 + Acyl-carrier protein (R04726, EC 2.3.1.179). Catalysed by 3-oxoacyl-[acyl-carrier-protein] synthase II: SMD14_01665, SMD14_11990.
  3-Oxotetradecanoyl-[acp] => (3R)-3-Hydroxytetradecanoyl-[acyl-carrier protein]. (3R)-3-Hydroxytetradecanoyl-[acyl-carrier protein] + NADP+ <=> 3-Oxotetradecanoyl-[acp] + NADPH + H+ (R04566, EC 1.1.1.100). Catalysed by 3-oxoacyl-[acyl-carrier protein] reductase: SMD14_05410, SMD14_08825, SMD14_08855, SMD14_09960, SMD14_10065, fabG, SMD14_17870.
  Tetradecanoyl-[acp] + Malonyl-[acyl-carrier protein] => 3-Oxohexadecanoyl-[acp]. Tetradecanoyl-[acp] + Malonyl-[acyl-carrier protein] <=> 3-Oxohexadecanoyl-[acp] + CO2 + Acyl-carrier protein (R04968, EC 2.3.1.179). Catalysed by 3-oxoacyl-[acyl-carrier-protein] synthase II: SMD14_01665, SMD14_11990.
  3-Oxohexadecanoyl-[acp] => (3R)-3-Hydroxypalmitoyl-[acyl-carrier protein]. (3R)-3-Hydroxypalmitoyl-[acyl-carrier protein] + NADP+ <=> 3-Oxohexadecanoyl-[acp] + NADPH + H+ (R04543, EC 1.1.1.100). Catalysed by 3-oxoacyl-[acyl-carrier protein] reductase: SMD14_05410, SMD14_08825, SMD14_08855, SMD14_09960, SMD14_10065, fabG, SMD14_17870.
  (6Z,9Z,12Z,15Z,18Z,21Z)-Tetracosahexaenoyl-CoA => (2E,6Z,9Z,12Z,15Z,18Z,21Z)-Tetracosaheptaenoyl-CoA. (6Z,9Z,12Z,15Z,18Z,21Z)-Tetracosahexaenoyl-CoA + Oxygen <=> (2E,6Z,9Z,12Z,15Z,18Z,21Z)-Tetracosaheptaenoyl-CoA + Hydrogen peroxide (R07934, EC 1.3.3.6). Catalysed by acyl-CoA oxidase: SMD14_10050.
  (6Z,9Z,12Z,15Z,18Z)-Tetracosapentaenoyl-CoA => (2E,6Z,9Z,12Z,15Z,18Z)-Tetracosahexaenoyl-CoA. (6Z,9Z,12Z,15Z,18Z)-Tetracosapentaenoyl-CoA + Oxygen <=> (2E,6Z,9Z,12Z,15Z,18Z)-Tetracosahexaenoyl-CoA + Hydrogen peroxide (R07950, EC 1.3.3.6). Catalysed by acyl-CoA oxidase: SMD14_10050.
  Hexadecanoic acid => Palmitoyl-CoA. ATP + Hexadecanoic acid + CoA <=> AMP + Palmitoyl-CoA + Diphosphate (R01280, EC 6.2.1.3). Catalysed by long-chain-fatty-acid---CoA ligase: SMD14_04815, SMD14_06425, SMD14_07930.
  Hexadecanoyl-[acp] => 3-Oxostearoyl-[acp]. Hexadecanoyl-[acp] + Malonyl-[acyl-carrier protein] <=> 3-Oxostearoyl-[acp] + Acyl-carrier protein + CO2 (R07762, EC 2.3.1.179). Catalysed by 3-oxoacyl-[acyl-carrier-protein] synthase II: SMD14_01665, SMD14_11990.
  3-Oxostearoyl-[acp] => (3R)-3-Hydroxyoctadecanoyl-[acyl-carrier protein]. 3-Oxostearoyl-[acp] + NADPH + H+ <=> (3R)-3-Hydroxyoctadecanoyl-[acyl-carrier protein] + NADP+ (R07763, EC 1.1.1.100). Catalysed by 3-oxoacyl-[acyl-carrier protein] reductase: SMD14_05410, SMD14_08825, SMD14_08855, SMD14_09960, SMD14_10065, fabG, SMD14_17870.
  Links Stearoyl-CoA and Oleoyl-CoA. Stearoyl-CoA + NADPH + H+ + Oxygen <=> Oleoyl-CoA + NADP+ + 2 H2O (R12048, EC 1.14.19.-). Catalysed by NADPH-dependent stearoyl-CoA 9-desaturase: SMD14_17160; stearoyl-CoA 9-desaturase NADPH oxidoreductase: SMD14_17165.

## Modules complete in this genome
  beta-Oxidation, acyl-CoA synthesis (M00086)
